A KEGG organism pathway
Organism: Bacteroides stercoris (Prokaryotes > Bacteria > Bacteroidota > Bacteroides) (part 2 of 6)
Genes are placed on KEGG's reference pathway by orthology. The organism may not use every step.

Reaction sequence 9:
4) 3-Phospho-D-glycerate <=> 3-Phospho-D-glyceroyl phosphate. Reaction R01512 (K6V31_15760), as in step 7 of reaction sequence 6.
5) 3-Phospho-D-glyceroyl phosphate <=> D-Glyceraldehyde 3-phosphate. Reaction R01061 (gap), as in step 6 of reaction sequence 6.
6) D-Glyceraldehyde 3-phosphate <=> Glycerone phosphate. Reaction R01015 (tpiA), as in step 5 of reaction sequence 6.
7) Glycerone phosphate + D-Glyceraldehyde 3-phosphate <=> D-Fructose 1,6-bisphosphate. Reaction R01068 (K6V31_05760), as in step 4 of reaction sequence 6.
8) D-Fructose 1,6-bisphosphate <=> D-Fructose 6-phosphate. D-Fructose 1,6-bisphosphate + H2O <=> D-Fructose 6-phosphate + Orthophosphate (R00762, EC 3.1.3.11). Catalysed by fructose-1,6-bisphosphatase III: K6V31_00890.

Reaction sequence 10:
1) GTP <=> Formamidopyrimidine nucleoside triphosphate. Reaction R00428 (folE), as in step 1 of reaction sequence 2.
2) Formamidopyrimidine nucleoside triphosphate <=> 2,5-Diaminopyrimidine nucleoside triphosphate. Reaction R05046 (folE), as in step 2 of reaction sequence 2.
3) 2,5-Diaminopyrimidine nucleoside triphosphate <=> 2,5-Diamino-6-(5'-triphosphoryl-3',4'-trihydroxy-2'-oxopentyl)-amino-4-oxopyrimidine. Reaction R05048 (folE), as in step 3 of reaction sequence 2.
4) 2,5-Diamino-6-(5'-triphosphoryl-3',4'-trihydroxy-2'-oxopentyl)-amino-4-oxopyrimidine <=> 7,8-Dihydroneopterin 3'-triphosphate. Reaction R04639 (folE), as in step 4 of reaction sequence 2.
5) 7,8-Dihydroneopterin 3'-triphosphate <=> 6-Carboxy-5,6,7,8-tetrahydropterin. 7,8-Dihydroneopterin 3'-triphosphate + H2O <=> 6-Carboxy-5,6,7,8-tetrahydropterin + Acetaldehyde + Triphosphate (R09959, EC 4.1.2.50). Catalysed by 6-pyruvoyltetrahydropterin/6-carboxytetrahydropterin synthase: K6V31_01375, queD (K6V31_06140).
6) 6-Carboxy-5,6,7,8-tetrahydropterin <=> 7-Carboxy-7-carbaguanine. 6-Carboxy-5,6,7,8-tetrahydropterin <=> 7-Carboxy-7-carbaguanine + Ammonia (R10002, EC 4.3.99.3). Catalysed by 7-carboxy-7-deazaguanine synthase: K6V31_06135.
7) 7-Carboxy-7-carbaguanine <=> 7-Cyano-7-carbaguanine. 2 ATP + Ammonia + 7-Carboxy-7-carbaguanine <=> 2 AMP + 2 Diphosphate + 7-Cyano-7-carbaguanine (R09978, EC 6.3.4.20). Catalysed by 7-cyano-7-deazaguanine synthase: queC (K6V31_04800).
8) 7-Cyano-7-carbaguanine <=> 7-Aminomethyl-7-carbaguanine. 7-Aminomethyl-7-carbaguanine + 2 NADP+ <=> 7-Cyano-7-carbaguanine + 2 NADPH + 2 H+ (R07605, EC 1.7.1.13). Catalysed by 7-cyano-7-deazaguanine reductase: queF (K6V31_04795).

Reaction sequence 11:
1) L-Aspartate <=> 4-Phospho-L-aspartate. ATP + L-Aspartate <=> ADP + 4-Phospho-L-aspartate (R00480, EC 2.7.2.4). Catalysed by aspartate kinase: K6V31_04705, K6V31_12530; bifunctional aspartokinase / homoserine dehydrogenase 1: thrA (K6V31_08905).
2) 4-Phospho-L-aspartate <=> L-Aspartate 4-semialdehyde. L-Aspartate 4-semialdehyde + Orthophosphate + NADP+ <=> 4-Phospho-L-aspartate + NADPH + H+ (R02291, EC 1.2.1.11). Catalysed by aspartate-semialdehyde dehydrogenase: K6V31_11885.
3) L-Aspartate 4-semialdehyde <=> (2S,4S)-4-Hydroxy-2,3,4,5-tetrahydrodipicolinate. L-Aspartate 4-semialdehyde + Pyruvate <=> (2S,4S)-4-Hydroxy-2,3,4,5-tetrahydrodipicolinate + H2O (R10147, EC 4.3.3.7). Catalysed by 4-hydroxy-tetrahydrodipicolinate synthase: dapA (K6V31_03275).
4) (2S,4S)-4-Hydroxy-2,3,4,5-tetrahydrodipicolinate <=> 2,3,4,5-Tetrahydrodipicolinate. 2,3,4,5-Tetrahydrodipicolinate + NAD+ + H2O <=> (2S,4S)-4-Hydroxy-2,3,4,5-tetrahydrodipicolinate + NADH + H+ (R04198, EC 1.17.1.8). Catalysed by 4-hydroxy-tetrahydrodipicolinate reductase: dapB (K6V31_11120). Alternatively: 2,3,4,5-Tetrahydrodipicolinate + NADP+ + H2O <=> (2S,4S)-4-Hydroxy-2,3,4,5-tetrahydrodipicolinate + NADPH + H+ (R04199, EC 1.17.1.8). Catalysed by 4-hydroxy-tetrahydrodipicolinate reductase: dapB.
5) 2,3,4,5-Tetrahydrodipicolinate <=> L-2-Amino-6-oxoheptanedioate. L-2-Amino-6-oxoheptanedioate <=> 2,3,4,5-Tetrahydrodipicolinate + H2O (R04336). Non-enzymatic.
6) L-2-Amino-6-oxoheptanedioate <=> meso-2,6-Diaminoheptanedioate. meso-2,6-Diaminoheptanedioate + NADP+ + H2O <=> L-2-Amino-6-oxoheptanedioate + Ammonia + NADPH + H+ (R02755, EC 1.4.1.16). Catalysed by diaminopimelate dehydrogenase: K6V31_07070.
7) meso-2,6-Diaminoheptanedioate <=> L-Lysine. meso-2,6-Diaminoheptanedioate <=> L-Lysine + CO2 (R00451, EC 4.1.1.20). Catalysed by diaminopimelate decarboxylase: lysA (K6V31_04700).

Reaction sequence 12:
1) L-Glutamine <=> Carbamoyl phosphate. 2 ATP + L-Glutamine + HCO3- + H2O <=> 2 ADP + Orthophosphate + L-Glutamate + Carbamoyl phosphate (R00575, EC 6.3.5.5). Catalysed by carbamoyl-phosphate synthase large subunit: carB (K6V31_03640), carB (K6V31_13715); carbamoyl-phosphate synthase small subunit: carA (K6V31_03645).
2) Carbamoyl phosphate <=> N-Carbamoyl-L-aspartate. Carbamoyl phosphate + L-Aspartate <=> Orthophosphate + N-Carbamoyl-L-aspartate (R01397, EC 2.1.3.2). Catalysed by aspartate carbamoyltransferase catalytic subunit: pyrB (K6V31_02340); aspartate carbamoyltransferase regulatory subunit: pyrI (K6V31_02335).
3) N-Carbamoyl-L-aspartate <=> (S)-Dihydroorotate. (S)-Dihydroorotate + H2O <=> N-Carbamoyl-L-aspartate (R01993, EC 3.5.2.3). Catalysed by dihydroorotase: K6V31_00125.
4) (S)-Dihydroorotate <=> Orotate. (S)-Dihydroorotate + Fumarate <=> Orotate + Succinate (R01867, EC 1.3.98.1). Catalysed by dihydroorotate dehydrogenase (fumarate): K6V31_04520. Alternatively: (S)-Dihydroorotate + NAD+ <=> Orotate + H+ + NADH (R01869, EC 1.3.1.14). Catalysed by dihydroorotate dehydrogenase electron transfer subunit: K6V31_03255; dihydroorotate dehydrogenase (NAD+) catalytic subunit: K6V31_03260.
5) Orotate + 5-Phospho-alpha-D-ribose 1-diphosphate <=> Orotidine 5'-phosphate. Orotidine 5'-phosphate + Diphosphate <=> Orotate + 5-Phospho-alpha-D-ribose 1-diphosphate (R01870, EC 2.4.2.10). Catalysed by orotate phosphoribosyltransferase: pyrE (K6V31_12165).
6) Orotidine 5'-phosphate <=> UMP. Orotidine 5'-phosphate <=> UMP + CO2 (R00965, EC 4.1.1.23). Catalysed by orotidine-5'-phosphate decarboxylase: pyrF (K6V31_14440).

Reaction sequence 13:
1) Oxaloacetate + Acetyl-CoA <=> Citrate. Citrate + CoA <=> Acetyl-CoA + H2O + Oxaloacetate (R00351, EC 2.3.3.1, 2.3.3.5). Catalysed by citrate synthase: K6V31_07415.
2) Citrate <=> Isocitrate. Citrate <=> cis-Aconitate + H2O (R01325, EC 4.2.1.3). Catalysed by aconitate hydratase: K6V31_07425. Then: Isocitrate <=> cis-Aconitate + H2O (R01900, EC 4.2.1.3). Catalysed by aconitate hydratase: K6V31_07425. Alternatively: Citrate <=> Isocitrate (R01324, EC 4.2.1.3). Catalysed by aconitate hydratase: K6V31_07425.
3) Isocitrate <=> 2-Oxoglutarate. Isocitrate + NADP+ <=> Oxalosuccinate + NADPH + H+ (R01899, EC 1.1.1.42). Catalysed by isocitrate dehydrogenase: icd (K6V31_07420). Then: Oxalosuccinate <=> 2-Oxoglutarate + CO2 (R00268, EC 1.1.1.42). Catalysed by isocitrate dehydrogenase: icd. Alternatively: Isocitrate + NADP+ <=> 2-Oxoglutarate + CO2 + NADPH + H+ (R00267, EC 1.1.1.42). Catalysed by isocitrate dehydrogenase: icd.

Reaction sequence 14:
1) Chorismate <=> Anthranilate. Chorismate + Ammonia <=> Anthranilate + Pyruvate + H2O (R00985, EC 4.1.3.27). Catalysed by anthranilate synthase component I: K6V31_03765; anthranilate synthase component II: K6V31_03770. Alternatively: Chorismate + L-Glutamine <=> Anthranilate + Pyruvate + L-Glutamate (R00986, EC 4.1.3.27). Catalysed by anthranilate synthase component I: K6V31_03765; anthranilate synthase component II: K6V31_03770.
2) Anthranilate <=> N-(5-Phospho-D-ribosyl)anthranilate. N-(5-Phospho-D-ribosyl)anthranilate + Diphosphate <=> Anthranilate + 5-Phospho-alpha-D-ribose 1-diphosphate (R01073, EC 2.4.2.18). Catalysed by anthranilate phosphoribosyltransferase: trpD (K6V31_03775).
3) N-(5-Phospho-D-ribosyl)anthranilate <=> 1-(2-Carboxyphenylamino)-1-deoxy-D-ribulose 5-phosphate (R03509, EC 5.3.1.24). Catalysed by phosphoribosylanthranilate isomerase: K6V31_03785.
4) 1-(2-Carboxyphenylamino)-1-deoxy-D-ribulose 5-phosphate <=> Indoleglycerol phosphate. 1-(2-Carboxyphenylamino)-1-deoxy-D-ribulose 5-phosphate <=> Indoleglycerol phosphate + CO2 + H2O (R03508, EC 4.1.1.48). Catalysed by indole-3-glycerol phosphate synthase: trpC (K6V31_03780).
5) Indoleglycerol phosphate <=> L-Tryptophan. L-Serine + Indoleglycerol phosphate <=> L-Tryptophan + D-Glyceraldehyde 3-phosphate + H2O (R02722, EC 4.2.1.20). Catalysed by tryptophan synthase alpha chain: trpA (K6V31_03790); tryptophan synthase beta chain: trpB (K6V31_03760); tryptophan synthase beta chain: K6V31_05520.

Reaction sequence 15:
1) L-Aspartate <=> Iminoaspartate. L-Aspartate + Oxygen <=> Iminoaspartate + Hydrogen peroxide (R00481, EC 1.4.3.16). Catalysed by L-aspartate oxidase: nadB (K6V31_10735).
2) Iminoaspartate <=> Quinolinate. Quinolinate + 2 H2O + Orthophosphate <=> Iminoaspartate + Glycerone phosphate (R04292, EC 2.5.1.72). Catalysed by quinolinate synthase: nadA (K6V31_10825).
3) Quinolinate <=> Nicotinate D-ribonucleotide. Nicotinate D-ribonucleotide + Diphosphate + CO2 <=> Quinolinate + 5-Phospho-alpha-D-ribose 1-diphosphate (R03348, EC 2.4.2.19). Catalysed by nicotinate-nucleotide pyrophosphorylase (carboxylating): nadC (K6V31_04395).
4) Nicotinate D-ribonucleotide <=> Deamino-NAD+. ATP + Nicotinate D-ribonucleotide <=> Diphosphate + Deamino-NAD+ (R03005, EC 2.7.7.18). Catalysed by nicotinate-nucleotide adenylyltransferase: K6V31_07015.
5) Deamino-NAD+ <=> NAD+. ATP + Deamino-NAD+ + L-Glutamine + H2O <=> AMP + Diphosphate + NAD+ + L-Glutamate (R00257, EC 6.3.5.1). Catalysed by NAD+ synthase (glutamine-hydrolysing): K6V31_00270.

Reaction sequence 16:
1) L-Valine <=> 3-Methyl-2-oxobutanoic acid. Reaction R01214 (K6V31_13885), as in step 5 of reaction sequence 4.
2) 3-Methyl-2-oxobutanoic acid <=> 2-Dehydropantoate. 5,10-Methylenetetrahydrofolate + 3-Methyl-2-oxobutanoic acid + H2O <=> Tetrahydrofolate + 2-Dehydropantoate (R01226, EC 2.1.2.11). Catalysed by 3-methyl-2-oxobutanoate hydroxymethyltransferase: panB (K6V31_03490).
3) 2-Dehydropantoate <=> (R)-Pantoate. (R)-Pantoate + NADP+ <=> 2-Dehydropantoate + NADPH + H+ (R02472, EC 1.1.1.169). Catalysed by 2-dehydropantoate 2-reductase: K6V31_10885.
4) New starting compound: L-Aspartate <=> beta-Alanine. L-Aspartate <=> beta-Alanine + CO2 (R00489, EC 4.1.1.11, 4.1.1.15). Catalysed by aspartate 1-decarboxylase: K6V31_14725; glutamate decarboxylase: K6V31_04350.
5) (R)-Pantoate + beta-Alanine <=> Pantothenate. ATP + (R)-Pantoate + beta-Alanine <=> AMP + Diphosphate + Pantothenate (R02473, EC 6.3.2.1). Catalysed by pantoate--beta-alanine ligase: panC (K6V31_14720).

Reaction sequence 17:
1) Pantothenate <=> D-4'-Phosphopantothenate. ATP + Pantothenate <=> ADP + D-4'-Phosphopantothenate (R03018, EC 2.7.1.33). Catalysed by type III pantothenate kinase: K6V31_15085; type II pantothenate kinase: coaW (K6V31_15005).
2) D-4'-Phosphopantothenate <=> (R)-4'-Phosphopantothenoyl-L-cysteine. CTP + D-4'-Phosphopantothenate + L-Cysteine <=> CMP + Diphosphate + (R)-4'-Phosphopantothenoyl-L-cysteine (R04231, EC 6.3.2.5). Catalysed by phosphopantothenoylcysteine decarboxylase / phosphopantothenate---cysteine ligase: coaBC (K6V31_04555).
3) (R)-4'-Phosphopantothenoyl-L-cysteine <=> Pantetheine 4'-phosphate. (R)-4'-Phosphopantothenoyl-L-cysteine <=> Pantetheine 4'-phosphate + CO2 (R03269, EC 4.1.1.36). Catalysed by phosphopantothenoylcysteine decarboxylase / phosphopantothenate---cysteine ligase: coaBC.
4) Pantetheine 4'-phosphate <=> Dephospho-CoA. ATP + Pantetheine 4'-phosphate <=> Diphosphate + Dephospho-CoA (R03035, EC 2.7.7.3). Catalysed by pantetheine-phosphate adenylyltransferase: coaD (K6V31_10355).
5) Dephospho-CoA <=> CoA. ATP + Dephospho-CoA <=> ADP + CoA (R00130, EC 2.7.1.24). Catalysed by dephospho-CoA kinase: coaE (K6V31_05675).

Reaction sequence 18:
1) D-Galacturonate <=> D-Tagaturonate (R01983, EC 5.3.1.12). Catalysed by glucuronate isomerase: uxaC (K6V31_03035).
2) D-Tagaturonate <=> D-Altronate. D-Altronate + NAD+ <=> D-Tagaturonate + NADH + H+ (R02555, EC 1.1.1.58). Catalysed by tagaturonate reductase: K6V31_03045.
3) D-Altronate <=> 2-Dehydro-3-deoxy-D-gluconate. D-Altronate <=> 2-Dehydro-3-deoxy-D-gluconate + H2O (R01540, EC 4.2.1.7). Catalysed by altronate hydrolase: K6V31_03895.
4) 2-Dehydro-3-deoxy-D-gluconate <=> 2-Dehydro-3-deoxy-6-phospho-D-gluconate. ATP + 2-Dehydro-3-deoxy-D-gluconate <=> ADP + 2-Dehydro-3-deoxy-6-phospho-D-gluconate (R01541, EC 2.7.1.45). Catalysed by 2-dehydro-3-deoxygluconokinase: K6V31_03885, K6V31_15945.
5) 2-Dehydro-3-deoxy-6-phospho-D-gluconate <=> Pyruvate + D-Glyceraldehyde 3-phosphate. 2-Dehydro-3-deoxy-6-phospho-D-gluconate <=> D-Glyceraldehyde 3-phosphate + Pyruvate (R05605, EC 4.1.2.14). Catalysed by 2-dehydro-3-deoxyphosphogluconate aldolase / (4S)-4-hydroxy-2-oxoglutarate aldolase: K6V31_03880.

Reaction sequence 19:
1) D-Ribulose 5-phosphate <=> D-Arabinose 5-phosphate. D-Arabinose 5-phosphate <=> D-Ribulose 5-phosphate (R01530, EC 5.3.1.13). Catalysed by arabinose-5-phosphate isomerase: K6V31_11030.
2) D-Arabinose 5-phosphate <=> 3-Deoxy-D-manno-octulosonate 8-phosphate. 3-Deoxy-D-manno-octulosonate 8-phosphate + Orthophosphate <=> Phosphoenolpyruvate + D-Arabinose 5-phosphate + H2O (R03254, EC 2.5.1.55). Catalysed by 2-dehydro-3-deoxyphosphooctonate aldolase (KDO 8-P synthase): kdsA (K6V31_14845).
3) 3-Deoxy-D-manno-octulosonate 8-phosphate <=> 3-Deoxy-D-manno-octulosonate. 3-Deoxy-D-manno-octulosonate 8-phosphate + H2O <=> 3-Deoxy-D-manno-octulosonate + Orthophosphate (R03350, EC 3.1.3.45). Catalysed by 3-deoxy-D-manno-octulosonate 8-phosphate phosphatase (KDO 8-P phosphatase): K6V31_15675.
4) 3-Deoxy-D-manno-octulosonate <=> CMP-3-deoxy-D-manno-octulosonate. CTP + 3-Deoxy-D-manno-octulosonate <=> Diphosphate + CMP-3-deoxy-D-manno-octulosonate (R03351, EC 2.7.7.38). Catalysed by 3-deoxy-manno-octulosonate cytidylyltransferase (CMP-KDO synthetase): kdsB (K6V31_02490).

Reaction sequence 20:
1) Tetrahydrofolate <=> 5,10-Methylenetetrahydrofolate. 5,10-Methylenetetrahydrofolate + Glycine + H2O <=> Tetrahydrofolate + L-Serine (R00945, EC 2.1.2.1). Catalysed by glycine hydroxymethyltransferase: K6V31_02320.
2) 5,10-Methylenetetrahydrofolate <=> 5,10-Methenyltetrahydrofolate. 5,10-Methylenetetrahydrofolate + NADP+ <=> 5,10-Methenyltetrahydrofolate + NADPH (R01220, EC 1.5.1.5). Catalysed by methylenetetrahydrofolate dehydrogenase (NADP+) / methenyltetrahydrofolate cyclohydrolase: folD (K6V31_04960).
3) 5,10-Methenyltetrahydrofolate <=> 10-Formyltetrahydrofolate. 5,10-Methenyltetrahydrofolate + H2O <=> 10-Formyltetrahydrofolate + H+ (R01655, EC 3.5.4.9). Catalysed by methylenetetrahydrofolate dehydrogenase (NADP+) / methenyltetrahydrofolate cyclohydrolase: folD; methenyltetrahydrofolate cyclohydrolase: K6V31_09190.
4) 10-Formyltetrahydrofolate <=> Tetrahydrofolate. Tetrahydrofolate + Formate + ATP <=> ADP + Orthophosphate + 10-Formyltetrahydrofolate (R00943, EC 6.3.4.3). Catalysed by formate--tetrahydrofolate ligase: K6V31_02315.

Reaction sequence 21 (genes listed for only part of it):
1) L-Histidine <=> Urocanate. L-Histidine <=> Urocanate + Ammonia (R01168, EC 4.3.1.3). Catalysed by histidine ammonia-lyase: hutH (K6V31_09185).
2) Urocanate <=> 4-Imidazolone-5-propanoate. 4-Imidazolone-5-propanoate <=> Urocanate + H2O (R02914, EC 4.2.1.49). Catalysed by urocanate hydratase: K6V31_09205.
3) 4-Imidazolone-5-propanoate <=> N-Formimino-L-glutamate. 4-Imidazolone-5-propanoate + H2O <=> N-Formimino-L-glutamate (R02288, EC 3.5.2.7). Catalysed by imidazolonepropionase: hutI (K6V31_09195).
4) N-Formimino-L-glutamate <=> N-Formyl-L-glutamate. Reaction R02286. No gene is listed for this step.
5) N-Formyl-L-glutamate <=> L-Glutamate. Reaction R00525. No gene is listed for this step.
- Alternative to steps 4-5: N-Formimino-L-glutamate <=> L-Glutamate. 5-Formiminotetrahydrofolate + L-Glutamate <=> Tetrahydrofolate + N-Formimino-L-glutamate (R02287, EC 2.1.2.5). Catalysed by glutamate formiminotransferase / 5-formyltetrahydrofolate cyclo-ligase: ftcD (K6V31_09200).

Reaction sequence 22:
1) Pyruvate <=> (R)-2-Methylmalate. Acetyl-CoA + Pyruvate + H2O <=> (R)-2-Methylmalate + CoA (R07399, EC 2.3.3.21). Catalysed by (R)-citramalate synthase: K6V31_06465.
2) (R)-2-Methylmalate <=> 2-Methylmaleate. (R)-2-Methylmalate <=> 2-Methylmaleate + H2O (R03896, EC 4.2.1.35). Catalysed by 3-isopropylmalate/(R)-2-methylmalate dehydratase large subunit: leuC (K6V31_06475); 3-isopropylmalate/(R)-2-methylmalate dehydratase small subunit: leuD (K6V31_06470).
3) 2-Methylmaleate <=> D-erythro-3-Methylmalate. 2-Methylmaleate + H2O <=> D-erythro-3-Methylmalate (R03898, EC 4.2.1.35). Catalysed by 3-isopropylmalate/(R)-2-methylmalate dehydratase large subunit: leuC; 3-isopropylmalate/(R)-2-methylmalate dehydratase small subunit: leuD.
4) D-erythro-3-Methylmalate <=> 2-Oxobutanoate. 2-Oxobutanoate + CO2 + NADH + H+ <=> D-erythro-3-Methylmalate + NAD+ (R00994, EC 1.1.1.85). Catalysed by 3-isopropylmalate dehydrogenase: leuB (K6V31_06455).

Reaction sequence 23:
1) Glycine + Lipoylprotein <=> [Protein]-S8-aminomethyldihydrolipoyllysine + CO2 (R03425, EC 1.4.4.2). Catalysed by glycine cleavage system P protein (glycine dehydrogenase): gcvP (K6V31_01665).
2) [Protein]-S8-aminomethyldihydrolipoyllysine + Tetrahydrofolate <=> Dihydrolipoylprotein + 5,10-Methylenetetrahydrofolate + Ammonia (R04125, EC 2.1.2.10). Catalysed by glycine cleavage system T protein (aminomethyltransferase): gcvT (K6V31_05775).
3) Dihydrolipoylprotein <=> Lipoylprotein. Dihydrolipoylprotein + NAD+ <=> Lipoylprotein + NADH + H+ (R03815, EC 1.8.1.4). Catalysed by dihydrolipoyl dehydrogenase: lpdA (K6V31_10725).
4) From the substrate of step 2: Glycine + Tetrahydrofolate <=> Ammonia + 5,10-Methylenetetrahydrofolate. Glycine + Tetrahydrofolate + NAD+ <=> 5,10-Methylenetetrahydrofolate + Ammonia + CO2 + NADH + H+ (R01221, EC 1.4.1.27). Catalysed by glycine cleavage system P protein (glycine dehydrogenase): gcvP; dihydrolipoyl dehydrogenase: lpdA; glycine cleavage system T protein (aminomethyltransferase): gcvT; glycine cleavage system H protein: gcvH (K6V31_09745).

Reaction sequence 24:
1) 3-Methyl-2-oxobutanoic acid + Acetyl-CoA <=> alpha-Isopropylmalate. alpha-Isopropylmalate + CoA <=> Acetyl-CoA + 3-Methyl-2-oxobutanoic acid + H2O (R01213, EC 2.3.3.13). Catalysed by 2-isopropylmalate synthase: K6V31_06480.
2) alpha-Isopropylmalate => (2R,3S)-3-Isopropylmalate. alpha-Isopropylmalate <=> 2-Isopropylmaleate + H2O (R03968, EC 4.2.1.33). Catalysed by 3-isopropylmalate/(R)-2-methylmalate dehydratase large subunit: leuC; 3-isopropylmalate/(R)-2-methylmalate dehydratase small subunit: leuD. Then: (2R,3S)-3-Isopropylmalate <=> 2-Isopropylmaleate + H2O (R04001, EC 4.2.1.33). Catalysed by 3-isopropylmalate/(R)-2-methylmalate dehydratase large subunit: leuC; 3-isopropylmalate/(R)-2-methylmalate dehydratase small subunit: leuD.
3) (2R,3S)-3-Isopropylmalate <=> 4-Methyl-2-oxopentanoate. (2R,3S)-3-Isopropylmalate + NAD+ <=> (2S)-2-Isopropyl-3-oxosuccinate + NADH + H+ (R04426, EC 1.1.1.85). Catalysed by 3-isopropylmalate dehydrogenase: leuB. Then: 4-Methyl-2-oxopentanoate + CO2 <=> (2S)-2-Isopropyl-3-oxosuccinate (R01652). Non-enzymatic.

Reaction sequence 25 (genes listed for only part of it):
1) Pyruvate + Thiamin diphosphate => 2-(alpha-Hydroxyethyl)thiamine diphosphate. Pyruvate + Thiamin diphosphate <=> 2-(alpha-Hydroxyethyl)thiamine diphosphate + CO2 (R00014, EC 2.2.1.6). Catalysed by acetolactate synthase I/II/III large subunit: ilvB; acetolactate synthase I/III small subunit: ilvN.
2) 2-(alpha-Hydroxyethyl)thiamine diphosphate + Enzyme N6-(lipoyl)lysine => [Dihydrolipoyllysine-residue acetyltransferase] S-acetyldihydrolipoyllysine + Thiamin diphosphate. Reaction R03270. No gene is listed for this step.
3) [Dihydrolipoyllysine-residue acetyltransferase] S-acetyldihydrolipoyllysine => Acetyl-CoA + Enzyme N6-(dihydrolipoyl)lysine. Reaction R02569. No gene is listed for this step.
- Alternative to steps 1-3: Pyruvate <=> Acetyl-CoA. Pyruvate + CoA + NAD+ <=> Acetyl-CoA + CO2 + NADH + H+ (R00209, EC 1.2.1.104). Catalysed by dihydrolipoyl dehydrogenase: lpdA. Alternatively: 2 Reduced ferredoxin + Acetyl-CoA + CO2 + 2 H+ <=> 2 Oxidized ferredoxin + Pyruvate + CoA (R01196, EC 1.2.7.1, 1.2.7.11). Catalysed by 2-oxoglutarate/2-oxoacid ferredoxin oxidoreductase subunit alpha: K6V31_00320, K6V31_10015; 2-oxoglutarate/2-oxoacid ferredoxin oxidoreductase subunit beta: K6V31_00315, K6V31_10020; pyruvate-ferredoxin/flavodoxin oxidoreductase: nifJ (K6V31_15215). Alternatively: Pyruvate + CoA + Oxidized flavodoxin <=> Acetyl-CoA + CO2 + Reduced flavodoxin (R10866, EC 1.2.8.1). Catalysed by pyruvate-ferredoxin/flavodoxin oxidoreductase: nifJ.
4) Enzyme N6-(dihydrolipoyl)lysine <=> Enzyme N6-(lipoyl)lysine. Enzyme N6-(dihydrolipoyl)lysine + NAD+ <=> Enzyme N6-(lipoyl)lysine + NADH + H+ (R07618, EC 1.8.1.4). Catalysed by dihydrolipoyl dehydrogenase: lpdA.

Reaction sequence 26:
1) D-Glucose 1-phosphate <=> dTDP-glucose. dTTP + D-Glucose 1-phosphate <=> Diphosphate + dTDP-glucose (R02328, EC 2.7.7.24). Catalysed by glucose-1-phosphate thymidylyltransferase: rfbA (K6V31_07215).
2) dTDP-glucose <=> dTDP-4-oxo-6-deoxy-D-glucose. dTDP-glucose <=> dTDP-4-oxo-6-deoxy-D-glucose + H2O (R06513, EC 4.2.1.46). Catalysed by dTDP-glucose 4,6-dehydratase: rfbB (K6V31_07210).
3) dTDP-4-oxo-6-deoxy-D-glucose <=> dTDP-4-dehydro-beta-L-rhamnose (R06514, EC 5.1.3.13). Catalysed by dTDP-4-dehydrorhamnose 3,5-epimerase: rfbC (K6V31_03075).
4) dTDP-4-dehydro-beta-L-rhamnose <=> dTDP-L-rhamnose. dTDP-L-rhamnose + NADP+ <=> dTDP-4-dehydro-beta-L-rhamnose + NADPH + H+ (R02777, EC 1.1.1.133). Catalysed by dTDP-4-dehydrorhamnose reductase: rfbD (K6V31_15535).

Reaction sequence 27:
1) Octanoyl-[acp] <=> [Lipoyl-carrier protein E2]-N6-octanoyl-L-lysine. Octanoyl-[acp] + Lipoyl-carrier protein E2 <=> [Lipoyl-carrier protein E2]-N6-octanoyl-L-lysine + Acyl-carrier protein (R12427, EC 2.3.1.181). Catalysed by lipoyl(octanoyl) transferase: lipB (K6V31_01700).
2) [Lipoyl-carrier protein E2]-N6-octanoyl-L-lysine <=> Enzyme N6-(dihydrolipoyl)lysine. [Lipoyl-carrier protein E2]-N6-octanoyl-L-lysine + [Fe-S] cluster scaffold protein carrying a [4Fe-4S]2+ cluster + 2 S-Adenosyl-L-methionine + 2 Reduced [2Fe-2S] ferredoxin + 8 H+ <=> Enzyme N6-(dihydrolipoyl)lysine + [Fe-S] cluster scaffold protein + 2 Hydrogen sulfide + 4 Fe2+ + 2 L-Methionine + 2 5'-Deoxyadenosine + 2 Oxidized [2Fe-2S] ferredoxin (R12423, EC 2.8.1.8). Catalysed by lipoyl synthase: lipA (K6V31_07890).
3) From the substrate of step 1: Octanoyl-[acp] <=> [Glycine cleavage system H]-N6-octanoyl-L-lysine. Octanoyl-[acp] + Glycine cleavage system H <=> [Glycine cleavage system H]-N6-octanoyl-L-lysine + Acyl-carrier protein (R12428, EC 2.3.1.181). Catalysed by lipoyl(octanoyl) transferase: lipB.
4) [Glycine cleavage system H]-N6-octanoyl-L-lysine <=> Dihydrolipoylprotein. [Glycine cleavage system H]-N6-octanoyl-L-lysine + [Fe-S] cluster scaffold protein carrying a [4Fe-4S]2+ cluster + 2 S-Adenosyl-L-methionine + 2 Reduced [2Fe-2S] ferredoxin + 8 H+ <=> Dihydrolipoylprotein + [Fe-S] cluster scaffold protein + 2 Hydrogen sulfide + 4 Fe2+ + 2 L-Methionine + 2 5'-Deoxyadenosine + 2 Oxidized [2Fe-2S] ferredoxin (R12424, EC 2.8.1.8). Catalysed by lipoyl synthase: lipA.

Reaction sequence 28:
1) 3-Phospho-D-glycerate <=> 3-Phosphonooxypyruvate. 3-Phospho-D-glycerate + NAD+ <=> 3-Phosphonooxypyruvate + NADH + H+ (R01513, EC 1.1.1.95). Catalysed by D-3-phosphoglycerate dehydrogenase / 2-oxoglutarate reductase: K6V31_01620.
2) 3-Phosphonooxypyruvate <=> O-Phospho-L-serine. O-Phospho-L-serine + 2-Oxoglutarate <=> 3-Phosphonooxypyruvate + L-Glutamate (R04173, EC 2.6.1.52). Catalysed by phosphoserine aminotransferase: serC (K6V31_01615).
3) O-Phospho-L-serine <=> L-Serine. O-Phospho-L-serine + H2O <=> L-Serine + Orthophosphate (R00582, EC 3.1.3.3). Catalysed by phosphoserine phosphatase: serB (K6V31_03095).

Reaction sequence 29:
1) L-Glutamate <=> L-Glutamyl 5-phosphate. ATP + L-Glutamate <=> ADP + L-Glutamyl 5-phosphate (R00239, EC 2.7.2.11). Catalysed by glutamate 5-kinase: proB (K6V31_12100).
2) L-Glutamyl 5-phosphate <=> L-Glutamate 5-semialdehyde. L-Glutamate 5-semialdehyde + Orthophosphate + NADP+ <=> L-Glutamyl 5-phosphate + NADPH + H+ (R03313, EC 1.2.1.41). Catalysed by glutamate-5-semialdehyde dehydrogenase: K6V31_12095.
3) L-Glutamate 5-semialdehyde <=> (S)-1-Pyrroline-5-carboxylate. L-Glutamate 5-semialdehyde <=> (S)-1-Pyrroline-5-carboxylate + H2O (R03314). Non-enzymatic.
4) (S)-1-Pyrroline-5-carboxylate <=> L-Proline. L-Proline + NADP+ <=> (S)-1-Pyrroline-5-carboxylate + NADPH + H+ (R01251, EC 1.5.1.2). Catalysed by pyrroline-5-carboxylate reductase: proC (K6V31_12205).

Reaction sequence 30:
1) Phosphatidate <=> CDP-diacylglycerol. CTP + Phosphatidate <=> Diphosphate + CDP-diacylglycerol (R01799, EC 2.7.7.41). Catalysed by phosphatidate cytidylyltransferase: K6V31_08250.
2) CDP-diacylglycerol <=> Phosphatidylserine. CDP-diacylglycerol + L-Serine <=> CMP + Phosphatidylserine (R01800, EC 2.7.8.8). Catalysed by CDP-diacylglycerol---serine O-phosphatidyltransferase: pssA (K6V31_08495).
3) Phosphatidylserine <=> Phosphatidylethanolamine. Phosphatidylserine <=> Phosphatidylethanolamine + CO2 (R02055, EC 4.1.1.65). Catalysed by phosphatidylserine decarboxylase: K6V31_08490.

Reaction sequence 31:
1) D-Mannose 6-phosphate <=> 3-Deoxy-D-glycero-D-galacto-non-2-ulopyranosonate 9-phosphate. Phosphoenolpyruvate + D-Mannose 6-phosphate + H2O <=> 3-Deoxy-D-glycero-D-galacto-non-2-ulopyranosonate 9-phosphate + Orthophosphate (R11439, EC 2.5.1.132). Catalysed by 3-deoxy-D-glycero-D-galacto-nononate 9-phosphate synthase: K6V31_10255.
2) 3-Deoxy-D-glycero-D-galacto-non-2-ulopyranosonate 9-phosphate <=> 3-Deoxy-D-glycero-D-galacto-non-2-ulopyranosonate. 3-Deoxy-D-glycero-D-galacto-non-2-ulopyranosonate 9-phosphate + H2O <=> 3-Deoxy-D-glycero-D-galacto-non-2-ulopyranosonate + Orthophosphate (R11440, EC 3.1.3.103). Catalysed by 3-deoxy-D-glycero-D-galacto-nononate 9-phosphatase: K6V31_10245.
3) 3-Deoxy-D-glycero-D-galacto-non-2-ulopyranosonate <=> CMP-3-deoxy-D-glycero-D-galacto-non-2-ulopyranosonate. CTP + 3-Deoxy-D-glycero-D-galacto-non-2-ulopyranosonate <=> Diphosphate + CMP-3-deoxy-D-glycero-D-galacto-non-2-ulopyranosonate (R11441, EC 2.7.7.92). Catalysed by 3-deoxy-D-glycero-D-galacto-nononate cytidylyltransferase: K6V31_10260.

Reaction sequence 32:
1) D-Fructose 6-phosphate <=> D-Mannose 6-phosphate. D-Mannose 6-phosphate <=> D-Fructose 6-phosphate (R00772, EC 5.3.1.8). Catalysed by mannose-6-phosphate isomerase: K6V31_00365.
2) D-Mannose 6-phosphate <=> D-Mannose 1-phosphate (R01818, EC 5.4.2.8). Catalysed by phosphomannomutase: glmM (K6V31_14305).
3) D-Mannose 1-phosphate <=> GDP-mannose. GTP + D-Mannose 1-phosphate <=> Diphosphate + GDP-mannose (R00885, EC 2.7.7.13). Catalysed by mannose-1-phosphate guanylyltransferase: K6V31_09610.

Reaction sequence 33:
1) L-Serine <=> O-Acetyl-L-serine. L-Serine + Acetyl-CoA <=> O-Acetyl-L-serine + CoA (R00586, EC 2.3.1.30). Catalysed by serine O-acetyltransferase: K6V31_02420, K6V31_10465, K6V31_12810.
2) O-Acetyl-L-serine + Hydrogen sulfide <=> L-Cysteine. O-Acetyl-L-serine + Hydrogen sulfide <=> L-Cysteine + Acetate (R00897, EC 2.5.1.47). Catalysed by cysteine synthase: cysK (K6V31_06450), cysK (K6V31_10460).

Reaction sequence 34:
1) Acetyl-CoA <=> Acetyl phosphate. Acetyl-CoA + Orthophosphate <=> CoA + Acetyl phosphate (R00230, EC 2.3.1.8). Catalysed by phosphate acetyltransferase: pta (K6V31_11965).
2) Acetyl phosphate <=> Acetate. ATP + Acetate <=> ADP + Acetyl phosphate (R00315, EC 2.7.2.1). Catalysed by acetate kinase: K6V31_11970.

Reaction sequence 35:
1) (S)-Malate <=> Pyruvate + CO2. (S)-Malate + NADP+ <=> Pyruvate + CO2 + NADPH + H+ (R00216, EC 1.1.1.40). Catalysed by malate dehydrogenase (oxaloacetate-decarboxylating)(NADP+): K6V31_06985.
2) Pyruvate <=> Phosphoenolpyruvate. ATP + Pyruvate + Orthophosphate <=> AMP + Phosphoenolpyruvate + Diphosphate (R00206, EC 2.7.9.1). Catalysed by pyruvate, orthophosphate dikinase: ppdK (K6V31_01905).

Reaction sequence 36:
1) Starch <=> D-Glucose 1-phosphate. Starch + Orthophosphate <=> Amylose + D-Glucose 1-phosphate (R02111, EC 2.4.1.1). Catalysed by glycogen phosphorylase: K6V31_03675; 4-alpha-glucanotransferase: K6V31_07765; pullulanase: pulA (K6V31_15845).
2) D-Glucose 1-phosphate <=> D-Glucose 6-phosphate (R08639, EC 5.4.2.2). Catalysed by phosphoglucomutase: K6V31_04325.

Reaction sequence 37:
1) GDP-mannose <=> GDP-4-dehydro-6-deoxy-D-mannose. GDP-mannose <=> GDP-4-dehydro-6-deoxy-D-mannose + H2O (R00888, EC 4.2.1.47). Catalysed by GDPmannose 4,6-dehydratase: gmd (K6V31_00915).
2) GDP-4-dehydro-6-deoxy-D-mannose <=> GDP-L-fucose. GDP-L-fucose + NADP+ <=> GDP-4-dehydro-6-deoxy-D-mannose + NADPH + H+ (R05692, EC 1.1.1.271). Catalysed by GDP-L-fucose synthase: K6V31_00910.

Name of this pathway: Metabolic pathways - Bacteroides stercoris
KEGG pathway bste01100
